Path2Models BMID000000142192: Biosynthesis of ansamycins
Organism: Shewanella baltica BA175
1 reaction and 1 gene.
The model assigns no subsystems; reactions are grouped by the KEGG pathway of their KEGG reaction, so a group may be only a fragment of its pathway. Arrows are two-way because the pipeline did not curate directions.

1. sedoheptulose-7-phosphate:D-glyceraldehyde-3-phosphate glycolaldehydetransferase, EC 2.2.1.-, 2.2.1.1
   sedoheptulose 7-phosphate(2-) + 1-deoxy-1-imino-D-erythrose 4-phosphate <=> 3-amino-3-deoxy-D-fructose 6-phosphate + D-ribose 5-phosphate  (intracellular)
   Genes: Sbal175_3446